glutathione-glutaredoxin redox reactions in an organism or community that the file does not name
Subsystem of CG (cumbof/muODE), a genome-scale metabolic model of an organism or community that the file does not name. It holds 3 reactions.

reaction | equation | compartment | EC | gene rule | PMID
rxn06256_c0: Glutathione:protein-disulfide oxidoreductase | 2 GSH + Insulin <-> Oxidized glutathione + Insulin dithiol | cytosol | 1.8.4.2 | - | -
rxn06527_c0: Glutathione:protein-disulfide oxidoreductase | Oxidized glutathione + Protein dithiol <-> 2 GSH + Protein disulfide | cytosol | 1.8.4.2 | - | -
rxn08670_c0: glutaredoxin reductase | 2 GSH + glutaredoxin (oxidized) <-> Oxidized glutathione + glutaredoxin (reduced) | cytosol | 1.8.4.2 | - | -